One subsystem of AGORA2 Clostridium sp BNL1100, a genome-scale metabolic model of Clostridium sp BNL1100, version 2.01: 8 reactions and 11 genes.

reaction | equation | compartment | EC | gene rule | PMID
4-amino-5-hydroxymethyl-2-methylpyrimidine synthetase | 5-amino-1-(5-phospho-D-ribosyl)imidazole + H2O -> 4-Amino-5-hydroxymethyl-2-methylpyrimidine + glycolaldehyde + 0.5 O2 + phosphate | cytosol | - | CLO1100_RS11330 | -
hydroxymethylpyrimidine kinase (ATP) | 4-Amino-5-hydroxymethyl-2-methylpyrimidine + ATP -> 4-Amino-2-methyl-5-phosphomethylpyrimidine + ADP + H+ | cytosol | 2.7.1.49 | CLO1100_RS11335 | -
phosphomethylpyrimidine kinase | 4-Amino-2-methyl-5-phosphomethylpyrimidine + ATP -> 2-Methyl-4-amino-5-hydroxymethylpyrimidine diphosphate + ADP | cytosol | 2.7.4.7 | CLO1100_RS11335 | -
thiamine-phosphate diphosphorylase | 2-Methyl-4-amino-5-hydroxymethylpyrimidine diphosphate + 4-Methyl-5-(2-phosphoethyl)-thiazole + H+ -> Diphosphate + Thiamin monophosphate | cytosol | 2.5.1.3 | CLO1100_RS11320 or CLO1100_RS14420 | -
4-amino-2-methyl-5-phosphomethylpyrimidine synthetase | 5-amino-1-(5-phospho-D-ribosyl)imidazole + H2O + NAD+ -> 4-Amino-2-methyl-5-phosphomethylpyrimidine + 2 Formate + 3 H+ + NADH | cytosol | - | - | -
hydroxyethylthiazole kinase | 4-Methyl-5-(2-hydroxyethyl)-thiazole + ATP -> 4-Methyl-5-(2-phosphoethyl)-thiazole + ADP + H+ | cytosol | 2.7.1.50 | CLO1100_RS11325 | -
thiazole phosphate synthesis | ATP + L-cysteine + 1-deoxy-D-xylulose 5-phosphate + L-tyrosine -> 4-Hydroxy-benzyl alcohol + 4-Methyl-5-(2-phosphoethyl)-thiazole + L-alanine + AMP + CO2 + H2O + H+ + Diphosphate | cytosol | - | unknown gene and CLO1100_RS14405 and unknown gene and CLO1100_RS14410 and (CLO1100_RS10970 or CLO1100_RS13775 or CLO1100_RS10680) and unknown gene | -
Thiamin Pyrophosphokinase (Ec 2.7.6.2) | ATP + Thiamin -> AMP + H+ + Thiamine diphosphate | cytosol | 2.7.6.2 | CLO1100_RS09060 | -

Subsystem: Thiamine metabolism